# Cardiolipin Biosynthesis CL(18:0/22:5(7Z,10Z,13Z,16Z,19Z)/14:0/18:4(6Z,9Z,12Z,15Z)) (SMP0651353)

Organism: Rattus norvegicus
Category: Metabolite Pathway / Metabolic
Propagated by homology from SMP0213

## Summary
Cardiolipin (CL) is an important component of the inner mitochondrial membrane where it constitutes about 20% of the total lipid composition. It is essential for the optimal function of numerous enzymes that are involved in mitochondrial energy metabolism (Wikipedia). Cardiolipin biosynthesis occurs mainly in the mitochondria, but there also exists an alternative synthesis route for CDP-diacylglycerol that takes place in the endoplasmic reticulum. This second route may supplement this pathway. All membrane-localized enzymes are coloured dark green in the image. First, dihydroxyacetone phosphate (or glycerone phosphate) from glycolysis is used by the cytosolic enzyme glycerol-3-phosphate dehydrogenase [NAD(+)] to synthesize sn-glycerol 3-phosphate. Second, the mitochondrial outer membrane enzyme glycerol-3-phosphate acyltransferase esterifies an acyl-group to the sn-1 position of sn-glycerol 3-phosphate to form 1-acyl-sn-glycerol 3-phosphate (lysophosphatidic acid or LPA). Third, the enzyme 1-acyl-sn-glycerol-3-phosphate acyltransferase converts LPA into phosphatidic acid (PA or 1,2-diacyl-sn-glycerol 3-phosphate) by esterifying an acyl-group to the sn-2 position of the glycerol backbone. PA is then transferred to the inner mitochondrial membrane to continue cardiolipin synthesis. Fourth, magnesium-dependent phosphatidate cytidylyltransferase catalyzes the conversion of PA into CDP-diacylglycerol. Fifth, CDP-diacylglycerol--glycerol-3-phosphate 3-phosphatidyltransferase synthesizes phosphatidylglycerophosphate (PGP). Sixth, phosphatidylglycerophosphatase and protein-tyrosine phosphatase dephosphorylates PGP to form phosphatidylglycerol (PG). Last, cardiolipin synthase catalyzes the synthesis of cardiolipin by transferring a phosphatidyl group from a second CDP-diacylglycerol to PG. It requires a divalent metal cation cofactor.

## References
PMID 15057822, PMID 22673903, PMID 15489334, PMID 15632090